AGORA2 Providencia alcalifaciens PAL 1: Histidine metabolism
Organism: Providencia alcalifaciens PAL 1
15 reactions and 14 genes.
Reactions are grouped by the subsystem they have in other AGORA2 strains.

1. ATP phosphoribosyltransferase, EC 2.4.2.17
   ATP + 5-Phospho-alpha-D-ribose 1-diphosphate => Diphosphate + 1-(5-Phosphoribosyl)-ATP  (cytoplasm)
   Genes: HMPREF1566_RS07485

2. phosphoribosyl-ATP pyrophosphatase, EC 3.6.1.31
   H2O + 1-(5-Phosphoribosyl)-ATP => H+ + Diphosphate + 1-(5-Phosphoribosyl)-AMP  (cytoplasm)
   Genes: HMPREF1566_RS07520

3. phosphoribosyl-AMP cyclohydrolase, EC 3.5.4.19
   H2O + 1-(5-Phosphoribosyl)-AMP => 1-(5-Phosphoribosyl)-5-[(5-phosphoribosylamino)methylideneamino]imidazole-4-carboxamide  (cytoplasm)
   Genes: HMPREF1566_RS07520

4. 1-(5-phosphoribosyl)-5-[(5-phosphoribosylamino)methylideneamino)imidazole-4-carboxamide isomerase, EC 5.3.1.16
   1-(5-Phosphoribosyl)-5-[(5-phosphoribosylamino)methylideneamino]imidazole-4-carboxamide <=> 5-[(5-phospho-1-deoxyribulos-1-ylamino)methylideneamino]-1-(5-phosphoribosyl)imidazole-4-carboxamide  (cytoplasm)
   Genes: HMPREF1566_RS07510

5. Imidazole-glycerol-3-phosphate synthase, EC 2.4.2.-
   L-glutamine + 5-[(5-phospho-1-deoxyribulos-1-ylamino)methylideneamino]-1-(5-phosphoribosyl)imidazole-4-carboxamide => 5-Amino-1-(5-Phospho-D-ribosyl)imidazole-4-carboxamide + D-erythro-1-(Imidazol-4-yl)glycerol 3-phosphate + L-glutamate + H+  (cytoplasm)
   Genes: HMPREF1566_RS07515 or HMPREF1566_RS07505

6. imidazoleglycerol-phosphate dehydratase, EC 4.2.1.19
   D-erythro-1-(Imidazol-4-yl)glycerol 3-phosphate => H2O + 3-(Imidazol-4-yl)-2-oxopropyl phosphate  (cytoplasm)
   Genes: HMPREF1566_RS07500

7. Histidinol-phosphate aminotransferase (EC 2.6.1.9)
   2-Oxoglutarate + L-Histidinol phosphate <=> L-glutamate + 3-(Imidazol-4-yl)-2-oxopropyl phosphate  (cytoplasm)
   Genes: HMPREF1566_RS07495

8. histidinol-phosphatase, EC 3.1.3.15
   H2O + L-Histidinol phosphate => L-Histidinol + phosphate  (cytoplasm)
   Genes: HMPREF1566_RS07500

9. L-histidinol:NAD+ oxidoreductase
   L-Histidinol + NAD+ <=> H+ + L-Histidinal + NADH  (cytoplasm)
   Genes: HMPREF1566_RS07490

10. L-histidinal:NAD+ oxidoreductase
   H2O + L-Histidinal + NAD+ => 2 H+ + L-histidine + NADH  (cytoplasm)
   Genes: HMPREF1566_RS07490

11. Histidase, EC 4.3.1.3
   L-histidine => Ammonium + Urocanate  (cytoplasm)
   Genes: HMPREF1566_RS01210

12. Urocanase, EC 4.2.1.49
   H2O + Urocanate => 4-Imidazolone-5-propanoate  (cytoplasm)
   Genes: HMPREF1566_RS18250 or HMPREF1566_RS01205

13. Imidazolonepropionase, EC 3.5.2.7
   4-Imidazolone-5-propanoate + H2O => N-Formimidoyl-L-glutamate + H+  (cytoplasm)
   Genes: HMPREF1566_RS01195

14. formimidoylglutamase, EC 3.5.3.8
   N-Formimidoyl-L-glutamate + H2O + H+ => Formamide + L-glutamate  (cytoplasm)
   Genes: HMPREF1566_RS00680

15. Imidazole Acetaldeyde Dehydrogenase, EC 1.2.1.3
   H2O + imidazole-4-acetaldehyde + NAD+ => 2 H+ + imidazol-4-ylacetate + NADH  (cytoplasm)
   Genes: HMPREF1566_RS04585

Genes: HMPREF1566_RS07485, HMPREF1566_RS00680, HMPREF1566_RS01210, HMPREF1566_RS07490, HMPREF1566_RS07500, HMPREF1566_RS07495, HMPREF1566_RS07515, HMPREF1566_RS07505, HMPREF1566_RS04585, HMPREF1566_RS01195, HMPREF1566_RS07520, HMPREF1566_RS07510, HMPREF1566_RS18250, HMPREF1566_RS01205